One subsystem of Burkholderia_xenovorans_LB400_SEED_model (yw595/SEED), a genome-scale metabolic model of Paraburkholderia xenovorans LB400: 5 reactions and 5 genes.

1. 4-imidazolone-5-propanoate amidohydrolase, EC 3.5.2.7
   H2O + 4-Imidazolone-5-propanoate → N-Formimino-L-glutamate  (cytosol)
   Genes: peg.7713

2. N-Formimino-L-glutamate iminohydrolase, EC 3.5.3.13
   H2O + N-Formimino-L-glutamate ⇌ NH3 + N-Formyl-L-glutamate  (cytosol)
   Genes: peg.7712

3. N-Formyl-L-glutamate amidohydrolase, EC 3.5.1.68
   H2O + N-Formyl-L-glutamate ⇌ L-Glutamate + Formate  (cytosol)
   Genes: peg.7711

4. 4,5-Dihydro-4-oxo-5-imidazolepropanoate hydro-lyase, EC 4.2.1.49
   4-Imidazolone-5-propanoate ⇌ H2O + Urocanate  (cytosol)
   Genes: peg.7715

5. L-Histidine ammonia-lyase, EC 4.3.1.3
   L-Histidine → NH3 + Urocanate  (cytosol)
   Genes: peg.7717

Subsystem: Histidine Degradation